One subsystem of EMBL GEMs Staphylococcus capitis subsp capitis AYP1020, a genome-scale metabolic model of Staphylococcus capitis subsp capitis AYP1020: 16 reactions and 12 genes.
The model file names no subsystems; reactions are grouped by the subsystem or pathway that their identifiers have in BiGG, VMH, KEGG or MetaCyc, so a group may be only a fragment of its pathway.

reaction | equation | compartment | EC | gene rule | PMID
Acetolactate synthase | H+ + 2 Pyruvate → (S)-2-Acetolactate + CO2 | cytosol | 2.2.1.6 | (WP_002436904.1 and WP_047796752.1) or (WP_002436904.1 and WP_047797098.1) | -
Dihydroxy-acid dehydratase (2,3-dihydroxy-3-methylbutanoate) | (R)-2,3-Dihydroxy-3-methylbutanoate → 3-Methyl-2-oxobutanoate + H2O | cytosol | 4.2.1.9 | WP_016898677.1 | -
2-isopropylmalate synthase | 3-Methyl-2-oxobutanoate + Acetyl-CoA + H2O → 3-Carboxy-3-hydroxy-4-methylpentanoate + CoA + H+ | cytosol | 2.3.3.13 | WP_047796501.1 | -
2-isopropylmalate hydratase | 2-Isopropylmaleate + H2O ⇌ 3-Carboxy-3-hydroxy-4-methylpentanoate | cytosol | 4.2.1.33 | WP_002436896.1 and WP_002436916.1 | -
Valine dehydrogenase | H2O + NAD+ + L-Valine ⇌ 3-Methyl-2-oxobutanoate + H+ + NADH + Ammonium | cytosol | 1.4.1.23, 1.4.1.9 | WP_030065336.1 | -
Valine transaminase | 2-Oxoglutarate + L-Valine ⇌ 3-Methyl-2-oxobutanoate + L-Glutamate | cytosol | 2.6.1.6 | WP_030059905.1 | -
Isoleucine transaminase | 2-Oxoglutarate + L-Isoleucine ⇌ (S)-3-Methyl-2-oxopentanoate + L-Glutamate | cytosol | 2.6.1.42 | WP_030059905.1 | -
Leucine transaminase | 2-Oxoglutarate + L-Leucine ⇌ 4-Methyl-2-oxopentanoate + L-Glutamate | cytosol | 2.6.1.67 | WP_030059905.1 | -
L leucine dehydrogenase | H2O + L-Leucine + NAD+ ⇌ 4-Methyl-2-oxopentanoate + H+ + NADH + Ammonium | cytosol | 1.4.1.9 | WP_030065336.1 | -
3-isopropylmalate dehydrogenase | 3-Carboxy-2-hydroxy-4-methylpentanoate + NAD+ → 3-Carboxy-4-methyl-2-oxopentanoate + H+ + NADH | cytosol | 1.1.1.85 | WP_047796502.1 | -
2-Oxo-4-methyl-3-carboxypentanoate decarboxylation | 3-Carboxy-4-methyl-2-oxopentanoate + H+ → 4-Methyl-2-oxopentanoate + CO2 | cytosol | 1.1.1.85 | WP_047796502.1 (can also be spontaneous) | -
3-isopropylmalate dehydratase | 3-Carboxy-2-hydroxy-4-methylpentanoate ⇌ 2-Isopropylmaleate + H2O | cytosol | 4.2.1.33 | WP_002436896.1 and WP_002436916.1 | -
L-threonine deaminase | L-Threonine → 2-Oxobutanoate + Ammonium | cytosol | 4.3.1.19 | WP_023349990.1 | -
2-aceto-2-hydroxybutanoate synthase | 2-Oxobutanoate + H+ + Pyruvate → (S)-2-Aceto-2-hydroxybutanoate + CO2 | cytosol | 2.2.1.6 | (WP_002436904.1 and WP_047796752.1) or (WP_002436904.1 and WP_047797098.1) | -
Ketol-acid reductoisomerase (2-Acetolactate) | (S)-2-Aceto-2-hydroxybutanoate + H+ + NADPH ⇌ (R)-2,3-Dihydroxy-3-methylpentanoate + NADP+ | cytosol | 1.1.1.86 | WP_047796500.1 | -
Dihydroxy-acid dehydratase (2,3-dihydroxy-3-methylpentanoate) | (R)-2,3-Dihydroxy-3-methylpentanoate → (S)-3-Methyl-2-oxopentanoate + H2O | cytosol | 4.2.1.9 | WP_016898677.1 | -

Subsystem: Valine, leucine, and isoleucine metabolism